blankName (saracardoso/Metabolic_Models): Glycosphingolipid biosynthesis-ganglio series
Organism: Homo sapiens
32 reactions and 24 genes.

reaction | equation | compartment | EC | gene rule | PMID
MAR00815 | LacCer pool + UDP-N-acetyl-D-galactosamine -> GA2 + H+ + UDP | cytosol | 2.4.1.92 | B4GALNT1 | -
MAR00816 | GA2 + UDP-galactose -> GA1 + H+ + UDP | cytosol | 2.4.1.62 | B3GALT4 | -
MAR00817 | CMP-N-acetylneuraminate + GA1 -> CMP + GM1b + H+ | cytosol | 2.4.99.4 | ST3GAL1 or ST3GAL4 or ST3GAL2 | -
MAR00822 | CMP-N-acetylneuraminate + GM1b -> CMP + GD1c + H+ | cytosol | 2.4.99.- | ST8SIA5 | - Closed in the default model.
MAR00823 | CMP-N-acetylneuraminate + GM1b -> CMP + GD1a + H+ | cytosol | 2.4.99.-, 2.4.99.7 | ST6GALNAC5 or ST6GALNAC4 or ST6GALNAC6 or ST6GALNAC3 | -
MAR00838 | GD1a + H2O -> GM1 + N-acetylneuraminate | cytosol | 3.2.1.18 | NEU2 or NEU3 or NEU4 or NEU1 | -
MAR00830 | GM1 + H2O -> galactose + GM2 | cytosol | 3.2.1.23 | LCT and GLB1L and GLB1 and TMPPE | -
MAR00828 | GM2 + H2O -> GM3 + N-acetylgalactosamine | cytosol | 3.2.1.52 | HEXB or HEXD or HEXA | -
MAR00825 | GM3 + H2O -> LacCer pool + N-acetylneuraminate | cytosol | 3.2.1.18 | NEU2 or NEU3 or NEU4 or NEU1 | -
MAR00824 | CMP-N-acetylneuraminate + LacCer pool -> CMP + GM3 + H+ | cytosol | 2.4.99.9 | ST3GAL5 | -
MAR00827 | GM3 + UDP-N-acetyl-D-galactosamine -> GM2 + H+ + UDP | cytosol | 2.4.1.92 | B4GALNT1 | -
MAR00829 | GM2 + UDP-galactose -> GM1 + H+ + UDP | cytosol | 2.4.1.62 | B3GALT4 | -
MAR00837 | CMP-N-acetylneuraminate + GM1 -> CMP + GD1a + H+ | cytosol | 2.4.99.4 | ST3GAL1 or ST3GAL4 or ST3GAL2 | -
MAR00839 | CMP-N-acetylneuraminate + GD1a -> CMP + GT1a + H+ | cytosol | 2.4.99.- | ST8SIA5 | - Closed in the default model.
MAR00854 | CMP-N-acetylneuraminate + GT1a -> CMP + GQ1b + H+ | cytosol | 2.4.99.8 | ST8SIA1 | - Closed in the default model.
MAR00847 | GQ1b + H2O -> GT1b + N-acetylneuraminate | cytosol | 3.2.1.18 | NEU2 or NEU3 or NEU4 or NEU1 | -
MAR00845 | GT1b + H2O -> GD1b + N-acetylneuraminate | cytosol | 3.2.1.18 | NEU2 or NEU3 or NEU4 or NEU1 | -
MAR00844 | CMP-N-acetylneuraminate + GD1b -> CMP + GT1b + H+ | cytosol | 2.4.99.4 | ST3GAL1 or ST3GAL4 or ST3GAL2 | -
MAR00846 | CMP-N-acetylneuraminate + GT1b -> CMP + GQ1b + H+ | cytosol | 2.4.99.- | ST8SIA5 | - Closed in the default model.
MAR00848 | CMP-N-acetylneuraminate + GT1b -> CMP + GQ1balpha + H+ | cytosol | 2.4.99.- | ST6GALNAC6 | -
MAR00853 | CMP-N-acetylneuraminate + GD1a -> CMP + GT1b + H+ | cytosol | 2.4.99.8 | ST8SIA1 | - Closed in the default model.
MAR00852 | CMP-N-acetylneuraminate + GM1 -> CMP + GD1b + H+ | cytosol | 2.4.99.8 | ST8SIA1 | - Closed in the default model.
MAR00850 | GM2 + H2O -> GA2 + N-acetylneuraminate | cytosol | 3.2.1.18 | NEU2 or NEU3 or NEU4 or NEU1 | -
MAR00821 | GA2 + H2O -> LacCer pool + N-acetylgalactosamine | cytosol | 3.2.1.52 | HEXB or HEXD or HEXA | -
MAR00849 | CMP-N-acetylneuraminate + GA2 -> CMP + GM2 + H+ | cytosol | 2.4.99.9 | ST6GALNAC2 or ST3GAL5 | -
MAR00851 | CMP-N-acetylneuraminate + GM2 -> CMP + GD2 + H+ | cytosol | 2.4.99.8 | ST8SIA1 | -
MAR00843 | GD2 + UDP-galactose -> GD1b + H+ + UDP | cytosol | 2.4.1.62 | B3GALT4 | -
MAR00841 | CMP-N-acetylneuraminate + GM3 -> CMP + GD3 + H+ | cytosol | 2.4.99.8 | ST8SIA1 | - Closed in the default model.
MAR00842 | GD3 + UDP-N-acetyl-D-galactosamine -> GD2 + H+ + UDP | cytosol | 2.4.1.92 | B4GALNT1 | - Closed in the default model.
MAR00855 | CMP-N-acetylneuraminate + GD3 -> CMP + GT3 + H+ | cytosol | 2.4.99.8, 2.4.99.- | ST8SIA5 or ST8SIA1 | -
MAR00819 | GA1 + H2O -> GA2 + galactose | cytosol | 3.2.1.23 | LCT and GLB1L and GLB1 and TMPPE | - Closed in the default model.
MAR00820 | CMP-N-acetylneuraminate + GA1 -> CMP + GM1 + H+ | cytosol | 2.4.99.9 | ST3GAL5 | -